Lysine metabolism in Eggerthella lenta
Subsystem of Eggerthella_lenta_DSM11767 (turnbaughlab/2022_Elenta_metabolicReconstructions), a genome-scale metabolic model of Eggerthella lenta. It holds 6 reactions and 11 genes.

1. Lysine biosynthesis AAA pathway 2/AcetylCoA to Lysine
   N2-Acetyl-L-aminoadipyl-delta-phosphate + NADPH -> N2-Acetyl-L-aminoadipate semialdehyde + NADP+ + phosphate  (cytosol)
   Genes: Eggerthella_lenta_DSM11767.CDS.2753_CDS or Eggerthella_lenta_DSM11767.CDS.2753

2. N2-(D-1-carboxylethyl)-L-lysine:NADP+ oxidoreductase (L-lysine-forming)
   H2O + Lysopine + NADP+ <-> H+ + L-lysine + NADPH + pyruvate  (cytosol)
   Genes: Eggerthella_lenta_DSM11767.CDS.2648 or Eggerthella_lenta_DSM11767.CDS.2648_CDS

3. Dihydrodipicolinate synthase
   L-Aspartate 4-semialdehyde + pyruvate -> 2 H2O + H+ + 2,3-Dihydrodipicolinate  (cytosol)
   Genes: dapA

4. Dihydrodipicolinate reductase (NADPH), EC 1.3.1.26
   H+ + NADPH + 2,3-Dihydrodipicolinate -> NADP+ + 2,3,4,5-Tetrahydrodipicolinate  (cytosol)
   Genes: WP_009306087.1 or dapB

5. L-2-Amino-6-oxopimelate conversion to 2,3,4,5-Tetrahydrodipicolinate (spontaneous)
   L-2-Amino-6-oxopimelate <-> H2O + H+ + 2,3,4,5-Tetrahydrodipicolinate  (cytosol)

6. diaminopimelate decarboxylase, EC 4.1.1.20
   meso-2,6-Diaminoheptanedioate + H+ -> CO2 + L-lysine  (cytosol)
   Genes: Eggerthella_lenta_DSM11767.CDS.1942_CDS or Eggerthella_lenta_DSM11767.CDS.1311 or Eggerthella_lenta_DSM11767.CDS.1311_CDS or Eggerthella_lenta_DSM11767.CDS.1942

Genes: Eggerthella_lenta_DSM11767.CDS.2753_CDS, Eggerthella_lenta_DSM11767.CDS.2753, Eggerthella_lenta_DSM11767.CDS.2648, Eggerthella_lenta_DSM11767.CDS.2648_CDS, Eggerthella_lenta_DSM11767.CDS.1942_CDS, Eggerthella_lenta_DSM11767.CDS.1311, Eggerthella_lenta_DSM11767.CDS.1311_CDS, Eggerthella_lenta_DSM11767.CDS.1942, dapA, WP_009306087.1, dapB